Beta-alanine metabolism in Streptococcus agalactiae SS1219
Subsystem of AGORA2 Streptococcus agalactiae SS1219, a genome-scale metabolic model of Streptococcus agalactiae SS1219, version 2.01. It holds 5 reactions and 9 genes.

1. Aminobutyraldehyde Dehydrogenase (ABUTD), EC 1.2.1.-, 1.2.1.19, 1.2.1.3
   4-Aminobutanal + Water + Nicotinamide adenine dinucleotide → 4-Aminobutanoate + 2 proton + Nicotinamide adenine dinucleotide - reduced  (cytosol)
   Genes: WP_000542456.1 or GBS1219_RS04485

2. beta-Alanyl-CoA cmmonia-lyase (BACOAAL)
   beta-Alanyl-CoA ⇌ proton + Ammonium + acryloyl-CoA(4-)  (cytosol)
   Genes: GBS1219_RS06815 or argH [WP_000164581.1]

3. beta-Alanyl-N(pai)-methyl-L-histidine hydrolase (BAMHH)
   Anserine + Water ⇌ 3-Methylhistidine + beta-alanine  (cytosol)
   Genes: GBS1219_RS02305

4. N-(D-1-carboxyethyl)-beta-alanine:NAD+ oxidoreductase(beta-alanine-forming) (CEBALAOR)
   beta-Alanopine + Water + Nicotinamide adenine dinucleotide ⇌ beta-alanine + proton + Nicotinamide adenine dinucleotide - reduced + Pyruvate  (cytosol)
   Genes: QOR44_RS06445 [WP_000166043.1] or GBS1219_RS07810

5. N-Acetyl-beta-alanine amidohydrolase (NABALAAH)
   Water + N-Acetyl-beta-alanine ⇌ Acetate + beta-alanine  (cytosol)
   Genes: WP_000170472.1 or GBS1219_RS04110